# Lysine biosynthesis - Haemophilus influenzae 86-028NP (nontypeable)
KEGG pathway hit00300
Organism: Haemophilus influenzae 86-028NP (nontypeable) (Prokaryotes > Bacteria > other Gammaproteobacteria > Haemophilus)
Projected from a reference pathway through KEGG orthologs, so not all of it need apply to this organism.
Class: Metabolism > Amino acid metabolism

Lysine biosynthesis, succinyl-DAP pathway, aspartate => lysine (module M00016, partly present):
1. L-Aspartate => 4-Phospho-L-aspartate. ATP + L-Aspartate <=> ADP + 4-Phospho-L-aspartate (R00480, EC 2.7.2.4). Catalysed by bifunctional aspartokinase / homoserine dehydrogenase 1: thrA (NTHI0167).
2. 4-Phospho-L-aspartate => L-Aspartate 4-semialdehyde. L-Aspartate 4-semialdehyde + Orthophosphate + NADP+ <=> 4-Phospho-L-aspartate + NADPH + H+ (R02291, EC 1.2.1.11). Catalysed by aspartate-semialdehyde dehydrogenase: asd (NTHI0765).
3. L-Aspartate 4-semialdehyde => (2S,4S)-4-Hydroxy-2,3,4,5-tetrahydrodipicolinate. L-Aspartate 4-semialdehyde + Pyruvate <=> (2S,4S)-4-Hydroxy-2,3,4,5-tetrahydrodipicolinate + H2O (R10147, EC 4.3.3.7). Catalysed by 4-hydroxy-tetrahydrodipicolinate synthase: dapA (NTHI0362).
4. (2S,4S)-4-Hydroxy-2,3,4,5-tetrahydrodipicolinate => 2,3,4,5-Tetrahydrodipicolinate. 2,3,4,5-Tetrahydrodipicolinate + NAD+ + H2O <=> (2S,4S)-4-Hydroxy-2,3,4,5-tetrahydrodipicolinate + NADH + H+ (R04198, EC 1.17.1.8). Catalysed by 4-hydroxy-tetrahydrodipicolinate reductase: dapB (NTHI1621). Alternatively: 2,3,4,5-Tetrahydrodipicolinate + NADP+ + H2O <=> (2S,4S)-4-Hydroxy-2,3,4,5-tetrahydrodipicolinate + NADPH + H+ (R04199, EC 1.17.1.8). Catalysed by 4-hydroxy-tetrahydrodipicolinate reductase: dapB.
5. 2,3,4,5-Tetrahydrodipicolinate => N-Succinyl-2-L-amino-6-oxoheptanedioate. Succinyl-CoA + 2,3,4,5-Tetrahydrodipicolinate + H2O <=> CoA + N-Succinyl-2-L-amino-6-oxoheptanedioate (R04365, EC 2.3.1.117). Catalysed by 2,3,4,5-tetrahydropyridine-2,6-dicarboxylate N-succinyltransferase: dapD (NTHI1406).
6. N-Succinyl-2-L-amino-6-oxoheptanedioate <=> N-Succinyl-LL-2,6-diaminoheptanedioate. Reaction R04475. No gene is listed for this step.
7. N-Succinyl-LL-2,6-diaminoheptanedioate => LL-2,6-Diaminoheptanedioate. N-Succinyl-LL-2,6-diaminoheptanedioate + H2O <=> Succinate + LL-2,6-Diaminoheptanedioate (R02734, EC 3.5.1.18). Catalysed by succinyl-diaminopimelate desuccinylase: dapE (NTHI0182).
8. LL-2,6-Diaminoheptanedioate <=> meso-2,6-Diaminoheptanedioate (R02735, EC 5.1.1.7). Catalysed by diaminopimelate epimerase: dapF (NTHI0906).
9. meso-2,6-Diaminoheptanedioate => L-Lysine. meso-2,6-Diaminoheptanedioate <=> L-Lysine + CO2 (R00451, EC 4.1.1.20). Catalysed by diaminopimelate decarboxylase: lysA (NTHI0884).

Further reactions:
meso-2,6-Diaminoheptanedioate => UDP-N-acetylmuramoyl-L-alanyl-gamma-D-glutamyl-meso-2,6-diaminopimelate. ATP + UDP-N-acetylmuramoyl-L-alanyl-D-glutamate + meso-2,6-Diaminoheptanedioate <=> ADP + Orthophosphate + UDP-N-acetylmuramoyl-L-alanyl-gamma-D-glutamyl-meso-2,6-diaminopimelate (R02788, EC 6.3.2.13). Catalysed by UDP-N-acetylmuramoyl-L-alanyl-D-glutamate--2,6-diaminopimelate ligase: murE (NTHI1300).
UDP-N-acetylmuramoyl-L-alanyl-gamma-D-glutamyl-meso-2,6-diaminopimelate => UDP-N-acetylmuramoyl-L-alanyl-D-glutamyl-6-carboxy-L-lysyl-D-alanyl-D-alanine. ATP + UDP-N-acetylmuramoyl-L-alanyl-gamma-D-glutamyl-meso-2,6-diaminopimelate + D-Alanyl-D-alanine <=> ADP + Orthophosphate + UDP-N-acetylmuramoyl-L-alanyl-D-glutamyl-6-carboxy-L-lysyl-D-alanyl-D-alanine (R04617, EC 6.3.2.10). Catalysed by UDP-N-acetylmuramoyl-tripeptide--D-alanyl-D-alanine ligase: murF (NTHI1301).
L-Homoserine <=> L-Aspartate 4-semialdehyde. L-Homoserine + NAD+ <=> L-Aspartate 4-semialdehyde + NADH + H+ (R01773, EC 1.1.1.3). Catalysed by bifunctional aspartokinase / homoserine dehydrogenase 1: thrA.
L-Homoserine <=> L-Aspartate 4-semialdehyde. L-Homoserine + NADP+ <=> L-Aspartate 4-semialdehyde + NADPH + H+ (R01775, EC 1.1.1.3). Catalysed by bifunctional aspartokinase / homoserine dehydrogenase 1: thrA.
